One subsystem of scoGEM, a genome-scale metabolic model of Streptomyces coelicolor A3(2): 2 reactions and 1 gene.
The model file names no subsystems; reactions are grouped by the subsystem or pathway that their identifiers have in BiGG, VMH, KEGG or MetaCyc, so a group may be only a fragment of its pathway.

- dTDP-2,6-dideoxy-D-glycero-hex-2-enos-4-ulose + H+ => dTDP-3,4-didehydro-2,6-dideoxy-alpha-D-glucose in the cytoplasm. dTDP-2,6-dideoxy-D-glycero-hex-2-enos-4-ulose reductase, no gene assigned.
- dTDP-3,4-didehydro-2,6-dideoxy-alpha-D-glucose + H+ + Nicotinamide adenine dinucleotide phosphate - reduced => dTDP-4-dehydro-2,6-dideoxy-alpha-D-threo-hexopyranose + Nicotinamide adenine dinucleotide phosphate in the cytoplasm. dTDP-3,4-diketo-2,6-dideoxy-D-glucose 3-ketoreductase;dTDP-2,6-dideoxy-D-glycero-hex-2-enos-4-ulose 3-ketoreductase;dTDP-3,4-didehydro-2,6-dideoxy-alpha-D-glucose reductase (EC 1.1.1.384), encoded by SCO2285.

Subsystem: dTDP-D-forosamine biosynthesis